Lipid Metabolism in an organism or community that the file does not name
Subsystem of SRR9274711.asm1 (Gibbons-Lab/2021_microbiome_course_data), a genome-scale metabolic model of an organism or community that the file does not name. It holds 7 reactions and 3 genes.
The model file names no subsystems; reactions are grouped by the subsystem or pathway that their identifiers have in BiGG, VMH, KEGG or MetaCyc, so a group may be only a fragment of its pathway.

1. Transport by Glut-5 Transporter into Extracellular Space
   D-Glucarate [extracellular space] ⇌ D-Glucarate [cytosol]

2. Glycerate kinase
   ATP + (R)-Glycerate → 3-Phospho-D-glycerate + ADP + H+  (cytosol)
   Genes: k141_40_90

3. Glycerophosphodiester phosphodiesterase (Glycerophosphocholine)
   Sn-Glycero-3-phosphocholine + H2O → Choline + Glycerol 3-phosphate + H+  (extracellular space)
   Genes: k141_49_37

4. Glycerophosphodiester phosphodiesterase (Glycerophosphoethanolamine)
   Glycerophosphoglycerol + H2O → Glycerol 3-phosphate + Glycerol + H+  (extracellular space)
   Genes: k141_49_37

5. Glycerophosphodiester phosphodiesterase (Glycerophosphoserine)
   Glycerophosphoserine + H2O → Glycerol 3-phosphate + H+ + L-Serine  (extracellular space)
   Genes: k141_49_37

6. Glycerophosphodiester phosphodiesterase (Glycerophosphoglycerol)
   Glycerophosphoglycerol [extracellular space] + H2O [cytosol] → Glycerol 3-phosphate [cytosol] + Glycerol [cytosol] + H+ [cytosol]
   Genes: k141_49_37

7. NAD diphosphatase, peroxisomal
   H2O + Nicotinamide adenine dinucleotide ⇌ AMP + NMN + 2 H+  (cytosol)
   Genes: k141_8_77